Isoprenoid Biosynthesis in an organism or community that the file does not name
Subsystem of MM130.1 (migp11/consistency-analysis), a genome-scale metabolic model of an organism or community that the file does not name. It holds 3 reactions and 1 gene.

reaction | equation | compartment | EC | gene rule | PMID
rxn05293: MECDPDH | NADH + 2-C-methyl-D-erythritol2-4-cyclodiphosphate + H+ -> H2O + NAD + 1-Hydroxy-2-methyl-2-butenyl 4-diphosphate | cytosol | - | GENE | -
rxn08352: 1-hydroxy-2-methyl-2-(E)-butenyl 4-diphosphate reductase (dmpp) | NADH + H+ + 1-Hydroxy-2-methyl-2-butenyl 4-diphosphate -> H2O + DMAPP + NAD | cytosol | 1.17.1.2 | GENE | -
rxn08756: 1-hydroxy-2-methyl-2-(E)-butenyl 4-diphosphate reductase (ipdp) | NADH + H+ + 1-Hydroxy-2-methyl-2-butenyl 4-diphosphate -> H2O + NAD + Isopentenyldiphosphate | cytosol | 1.17.1.2 | GENE | -